One subsystem of AGORA2 Staphylococcus aureus 04 02981, a genome-scale metabolic model of Staphylococcus aureus 04 02981, version 2.01: 7 reactions and 9 genes.

reaction | equation | compartment | EC | gene rule | PMID
Formate Dehydrogenase | Formate + Nicotinamide adenine dinucleotide => Carbon dioxide + Nicotinamide adenine dinucleotide - reduced | cytosol | 1.2.1.2 | SA2981_RS12125 or SA2981_RS00885 or SA2981_RS11970 | -
Glycoaldehyde:CO2 ligase | Carbon dioxide + glycolaldehyde => proton + 3-hydroxypyruvate | cytosol | 4.1.1.40 | - | -
glu-L[c]:ferredoxin oxidoreductase (transaminating) | Oxidized ferredoxin + 2 L-glutamate <=> 2-Oxoglutarate + Reduced ferredoxin + L-glutamine | cytosol | 1.4.7.1 | SA2981_RS12955 | -
Glyoxylate Oxidase | glyoxylate + Water + Nicotinamide adenine dinucleotide => 2 proton + Nicotinamide adenine dinucleotide - reduced + oxalate(2-) | cytosol | - | SA2981_RS11135 or SA2981_RS10140 | -
Glycolate dehydrogenase (NAD) | glyoxylate + proton + Nicotinamide adenine dinucleotide - reduced => glycolate + Nicotinamide adenine dinucleotide | cytosol | 1.1.1.26 | (SA2981_RS04685 or SA2981_RS12100) and (SA2981_RS04685 or SA2981_RS12100) | -
Glycolate Dehydrogenase (NADP) | glyoxylate + proton + Nicotinamide adenine dinucleotide phosphate - reduced => glycolate + Nicotinamide adenine dinucleotide phosphate | cytosol | 1.1.1.79 | (SA2981_RS04685 or SA2981_RS12100) and (SA2981_RS04685 or SA2981_RS12100) | -
Phosphoglycolate Phosphatase | 2-phosphonatoglycolate(3-) + Water => glycolate + hydrogenphosphate | cytosol | 3.1.3.18 | SA2981_RS12180 | -

Genes: SA2981_RS12125, SA2981_RS00885, SA2981_RS11970, SA2981_RS12955, SA2981_RS11135, SA2981_RS10140, SA2981_RS04685, SA2981_RS12100, SA2981_RS12180

Subsystem: Glyoxylate and dicarboxylate metabolism